One subsystem of GCA_000828055.2 (dienerlab/2026_strain_course), a genome-scale metabolic model of an organism or community that the file does not name: 8 reactions and 14 genes.

- ATP + 2-keto-3-deoxygluconate => H+ + ADP + 2-Keto-3-deoxy-6-phosphogluconate in the cytosol. ATP:2-dehydro-3-deoxy-D-gluconate 6-phosphotransferase (EC 2.7.1.178, 2.7.1.45), encoded by CP010523_2_197 or CP010523_2_232. MetaNetX MNXR97216.
- 2-Keto-3-deoxy-6-phosphogluconate <=> Pyruvate + Glyceraldehyde3-phosphate in the cytosol. 2-dehydro-3-deoxy-D-gluconate-6-phosphate D-glyceraldehyde-3-phosphate-lyase (EC 4.1.2.55, 4.1.2.14), encoded by CP010523_2_1819 or CP010523_2_4599. KEGG R05605; MetaNetX MNXR97897.
- 2-Dehydro-3-deoxy-D-galactonate 6-phosphate <=> Pyruvate + Glyceraldehyde3-phosphate in the cytosol. 2-dehydro-3-deoxy-D-galactonate-6-phosphate D-glyceraldehyde-3-phosphate-lyase (pyruvate-forming) (EC 4.1.2.55, 4.1.2.14), encoded by CP010523_2_1819 or CP010523_2_4599. KEGG R01064; MetaNetX MNXR97220.
- (2R)-2-hydroxy-4-oxopentanedioate <=> Pyruvate + Glyoxalate in the cytosol. D-4-Hydroxy-2-oxoglutarate glyoxylate-lyase (EC 4.1.1.112), encoded by CP010523_2_1819 or CP010523_2_4349 or CP010523_2_4350 or CP010523_2_4599 or CP010523_2_468 or CP010523_2_469 or CP010523_2_49.
- NAD + 2-keto-3-deoxygluconate <=> H+ + NADH + 2,5-Diketo-3-deoxy-D-gluconate in the cytosol. 2-Dehydro-3-deoxy-D-gluconate:NAD+ 5-oxidoreductase (EC 1.1.1.125), encoded by CP010523_2_2212 or CP010523_2_3038 or CP010523_2_4335 or CP010523_2_846. MetaNetX MNXR107048.
- 5-Dehydro-4-deoxy-D-glucuronate <=> 2,5-Diketo-3-deoxy-D-gluconate in the cytosol. 5-Dehydro-4-deoxy-D-glucuronate ketol-isomerase (EC 5.3.1.17), encoded by CP010523_2_1778. KEGG R04383; MetaNetX MNXR108856.
- 5-keto-4-deoxyuronate <=> 2,5-diketo-3-deoxygluconate in the cytosol. 4-deoxy-L-threo-5-hexulose uronate isomerase (EC 5.3.1.17), encoded by CP010523_2_1778.
- ATP + 2-keto-3-deoxygluconate => H+ + ADP + 2-Dehydro-3-deoxy-D-galactonate 6-phosphate in the cytosol. ATP:2-dehydro-3-deoxy-D-gluconate 6-phosphotransferase (EC 2.7.1.178, 2.7.1.45), encoded by CP010523_2_197 or CP010523_2_232.

Subsystem: 4-deoxy-L-threo-hex-4-enopyranuronate degradation